One subsystem of EMBL GEMs Peptostreptococcus stomatis DSM 17678, a genome-scale metabolic model of Peptostreptococcus stomatis DSM 17678: 12 reactions and 11 genes.
The model file names no subsystems; reactions are grouped by the subsystem or pathway that their identifiers have in BiGG, VMH, KEGG or MetaCyc, so a group may be only a fragment of its pathway.

- D-Glucose 6-phosphate + NADP+ ⇌ 6-phospho-D-glucono-1,5-lactone + H+ + NADPH in the cytosol. Glucose 6-phosphate dehydrogenase (EC 1.1.1.49), encoded by zwf [WP_007790929_1].
- 6-phospho-D-glucono-1,5-lactone + H2O → 6-Phospho-D-gluconate + H+ in the cytosol. 6-phosphogluconolactonase (EC 3.1.1.31), encoded by HMPREF0634_RS00305 [WP_007788002_1].
- 6-Phospho-D-gluconate + NADP+ → CO2 + NADPH + D-Ribulose 5-phosphate in the cytosol. Phosphogluconate dehydrogenase (EC 1.1.1.44), encoded by gnd [WP_007791115_1].
- D-Ribulose 5-phosphate ⇌ D-Xylulose 5-phosphate in the cytosol. Ribulose 5-phosphate 3-epimerase (EC 5.1.3.1), encoded by rpe [WP_007790532_1].
- Alpha-D-Ribose 5-phosphate + D-Xylulose 5-phosphate ⇌ Glyceraldehyde 3-phosphate + Sedoheptulose 7-phosphate in the cytosol. Transketolase (EC 2.2.1.1), encoded by tkt [WP_007787971_1] or (HMPREF0634_RS03280 [WP_007788974_1] and HMPREF0634_RS03275 [WP_007789046_1]).
- Glyceraldehyde 3-phosphate + Sedoheptulose 7-phosphate ⇌ D-Erythrose 4-phosphate + D-Fructose 6-phosphate in the cytosol. Transaldolase (EC 2.2.1.2), encoded by fsa [WP_007789857_1].
- D-Erythrose 4-phosphate + D-Xylulose 5-phosphate ⇌ D-Fructose 6-phosphate + Glyceraldehyde 3-phosphate in the cytosol. Transketolase (EC 2.2.1.1), encoded by tkt [WP_007787971_1] or (HMPREF0634_RS03280 [WP_007788974_1] and HMPREF0634_RS03275 [WP_007789046_1]).
- ATP + Sedoheptulose 7-phosphate → ADP + H+ + Sedoheptulose 1,7-bisphosphate in the cytosol. Phosphofructokinase (s7p) (EC 2.7.1.11), encoded by pfkA [WP_007790199_1].
- H2O + Sedoheptulose 1,7-bisphosphate → Phosphate + Sedoheptulose 7-phosphate in the cytosol. Sedoheptulose-bisphosphatase (EC 3.1.3.37), no gene assigned.
- Alpha-D-Ribose 5-phosphate ⇌ D-Ribulose 5-phosphate in the cytosol. Ribose-5-phosphate isomerase (EC 5.3.1.6), encoded by rpiB [WP_007789766_1].
- D-Glucose 6-phosphate ⇌ Beta D glucose 6 phosphate in the cytosol. Glucose 6 phosphate isomerase (EC 5.3.1.9), encoded by HMPREF0634_RS07555 [WP_007790549_1].
- NADP+ + Beta D glucose 6 phosphate → 6-phospho-D-glucono-1,5-lactone + H+ + NADPH in the cytosol. Beta-D-Glucose-6-phosphate NADP+ 1-oxoreductase (EC 1.1.1.49), encoded by zwf [WP_007790929_1].

Subsystem: Pentose phosphate pathway